S1SBMLmodel (Benjamin-Reyes-S/Constraint_Based_Models_statistics-comparison): Histidine degradation
Organism: Homo sapiens
4 reactions and 4 genes.

reaction | equation | compartment | EC | gene rule | PMID
HISD: HISD L-Histidine --> Urocanate + Ammonia | L-Histidine -> Ammonia + Urocanate | cytosol | 4.3.1.3 | HAL | -
URCN: URCN Urocanate + H2O --> 4-Imidazolone-5-propanoate | H2O + Urocanate -> 4-Imidazolone-5-propanoate | cytosol | 4.2.1.49 | UROC1 | -
IZPN: IZPN 4-Imidazolone-5-propanoate + H2O --> N-Formimino-L-glutamate | H2O + 4-Imidazolone-5-propanoate -> H + N-Formimino-L-glutamate | cytosol | 3.5.2.7 | AMDHD1 | -
GluForTx: GluForTx 5-Formiminotetrahydrofolate + L-Glutamate --> Tetrahydrofolate + N-Formimino-L-glutamate | H + Tetrahydrofolate + N-Formimino-L-glutamate <-> L-Glutamate + 5-Formiminotetrahydrofolate | cytosol | 2.1.2.5, 4.3.1.4 | FTCD | -

Genes: HAL, UROC1, AMDHD1, FTCD